A KEGG organism pathway
Organism: Candidatus Methylopumilus turicensis (Prokaryotes > Bacteria > Betaproteobacteria > Methylopumilus) (part 1 of 2)
The steps and any description are KEGG's general ones. This genome's genes are matched to them by orthology.

Reaction sequence 1:
Step 1: Pyruvate <=> (S)-2-Acetolactate. (S)-2-Acetolactate + CO2 <=> 2 Pyruvate (R00226, EC 2.2.1.6). Catalysed by acetolactate synthase I/II/III large subunit: ilvI (BN1209_0459); acetolactate synthase I/III small subunit: ilvH (BN1209_0458).
Step 2: (S)-2-Acetolactate <=> 3-Hydroxy-3-methyl-2-oxobutanoic acid (R05071, EC 1.1.1.86). Catalysed by ketol-acid reductoisomerase: ilvC (BN1209_0457).
Step 3: 3-Hydroxy-3-methyl-2-oxobutanoic acid <=> (R)-2,3-Dihydroxy-3-methylbutanoate. (R)-2,3-Dihydroxy-3-methylbutanoate + NADP+ <=> 3-Hydroxy-3-methyl-2-oxobutanoic acid + NADPH + H+ (R04440, EC 1.1.1.86). Catalysed by ketol-acid reductoisomerase: ilvC.
* Alternative to steps 2-3: (S)-2-Acetolactate => (R)-2,3-Dihydroxy-3-methylbutanoate. (R)-2,3-Dihydroxy-3-methylbutanoate + NADP+ <=> (S)-2-Acetolactate + NADPH + H+ (R04439, EC 1.1.1.86). Catalysed by ketol-acid reductoisomerase: ilvC.
Step 4: (R)-2,3-Dihydroxy-3-methylbutanoate <=> 3-Methyl-2-oxobutanoic acid. (R)-2,3-Dihydroxy-3-methylbutanoate <=> 3-Methyl-2-oxobutanoic acid + H2O (R04441, EC 4.2.1.9). Catalysed by dihydroxy-acid dehydratase: ilvD (BN1209_0281).
Step 5: 3-Methyl-2-oxobutanoic acid <=> L-Valine. L-Valine + 2-Oxoglutarate <=> 3-Methyl-2-oxobutanoic acid + L-Glutamate (R01214, EC 2.6.1.42). Catalysed by branched-chain amino acid aminotransferase: ilvE (BN1209_1366).
Step 6: New starting compound: 2-Oxobutanoate <=> (S)-2-Aceto-2-hydroxybutanoate. Pyruvate + 2-Oxobutanoate <=> (S)-2-Aceto-2-hydroxybutanoate + CO2 (R08648, EC 2.2.1.6). Catalysed by acetolactate synthase I/II/III large subunit: ilvI; acetolactate synthase I/III small subunit: ilvH.
Step 7: (S)-2-Aceto-2-hydroxybutanoate <=> (R)-3-Hydroxy-3-methyl-2-oxopentanoate (R05069, EC 1.1.1.86). Catalysed by ketol-acid reductoisomerase: ilvC.
Step 8: (R)-3-Hydroxy-3-methyl-2-oxopentanoate <=> (R)-2,3-Dihydroxy-3-methylpentanoate. (R)-2,3-Dihydroxy-3-methylpentanoate + NADP+ <=> (R)-3-Hydroxy-3-methyl-2-oxopentanoate + NADPH + H+ (R05068, EC 1.1.1.86). Catalysed by ketol-acid reductoisomerase: ilvC.
Step 9: (R)-2,3-Dihydroxy-3-methylpentanoate <=> (S)-3-Methyl-2-oxopentanoic acid. (R)-2,3-Dihydroxy-3-methylpentanoate <=> (S)-3-Methyl-2-oxopentanoic acid + H2O (R05070, EC 4.2.1.9). Catalysed by dihydroxy-acid dehydratase: ilvD.
Step 10: (S)-3-Methyl-2-oxopentanoic acid <=> L-Isoleucine. L-Isoleucine + 2-Oxoglutarate <=> (S)-3-Methyl-2-oxopentanoic acid + L-Glutamate (R02199, EC 2.6.1.42). Catalysed by branched-chain amino acid aminotransferase: ilvE.

Reaction sequence 2:
Step 1: L-Glutamate <=> L-Glutamyl-tRNA(Glu). tRNA(Glu) + L-Glutamate + ATP <=> L-Glutamyl-tRNA(Glu) + Diphosphate + AMP (R05578, EC 6.1.1.17). Catalysed by glutamyl-tRNA synthetase: gltX (BN1209_0832).
Step 2: L-Glutamyl-tRNA(Glu) <=> (S)-4-Amino-5-oxopentanoate. L-Glutamyl-tRNA(Glu) + NADPH + H+ <=> (S)-4-Amino-5-oxopentanoate + tRNA(Glu) + NADP+ (R04109, EC 1.2.1.70). Catalysed by glutamyl-tRNA reductase: hemA (BN1209_1664).
Step 3: (S)-4-Amino-5-oxopentanoate <=> 5-Aminolevulinate. 5-Aminolevulinate <=> (S)-4-Amino-5-oxopentanoate (R02272, EC 5.4.3.8). Catalysed by glutamate-1-semialdehyde 2,1-aminomutase: hemL (BN1209_1750).
Step 4: 5-Aminolevulinate <=> Porphobilinogen. 2 5-Aminolevulinate <=> Porphobilinogen + 2 H2O (R00036, EC 4.2.1.24). Catalysed by porphobilinogen synthase: hemB (BN1209_1658).
Step 5: Porphobilinogen <=> Hydroxymethylbilane. 4 Porphobilinogen + H2O <=> Hydroxymethylbilane + 4 Ammonia (R00084, EC 2.5.1.61). Catalysed by hydroxymethylbilane synthase: hemC (BN1209_0022).
Step 6: Hydroxymethylbilane <=> Uroporphyrinogen III. Hydroxymethylbilane <=> Uroporphyrinogen III + H2O (R03165, EC 4.2.1.75). Catalysed by uroporphyrinogen-III synthase: BN1209_0021.
Step 7: Uroporphyrinogen III <=> Coproporphyrinogen III. Uroporphyrinogen III <=> Coproporphyrinogen III + 4 CO2 (R03197, EC 4.1.1.37). Catalysed by uroporphyrinogen decarboxylase: hemE (BN1209_1753).
Step 8: Coproporphyrinogen III <=> Protoporphyrinogen IX. Coproporphyrinogen III + Oxygen <=> Protoporphyrinogen IX + 2 CO2 + 2 H2O (R03220, EC 1.3.3.3). Catalysed by coproporphyrinogen III oxidase: hemF (BN1209_0286).
Step 9: Protoporphyrinogen IX => Protoporphyrin. Protoporphyrinogen IX + 3 Acceptor <=> Protoporphyrin + 3 Reduced acceptor (R12605, EC 1.3.99.-). Catalysed by protoporphyrinogen IX oxidase: BN1209_0360.
Step 10: Protoporphyrin <=> Heme. Protoporphyrin + Fe2+ <=> Heme + 2 H+ (R00310, EC 4.98.1.1). Catalysed by protoporphyrin/coproporphyrin ferrochelatase: hemH (BN1209_1296).

Reaction sequence 3:
Step 1: L-Glutamyl-tRNA(Glu) <=> (S)-4-Amino-5-oxopentanoate. Reaction R04109 (hemA), as in step 2 of reaction sequence 2.
Step 2: (S)-4-Amino-5-oxopentanoate <=> 5-Aminolevulinate. Reaction R02272 (hemL), as in step 3 of reaction sequence 2.
Step 3: 5-Aminolevulinate <=> Porphobilinogen. Reaction R00036 (hemB), as in step 4 of reaction sequence 2.
Step 4: Porphobilinogen <=> Hydroxymethylbilane. Reaction R00084 (hemC), as in step 5 of reaction sequence 2.
Step 5: Hydroxymethylbilane <=> Uroporphyrinogen III. Reaction R03165 (BN1209_0021), as in step 6 of reaction sequence 2.
Step 6: Uroporphyrinogen III <=> Precorrin 2. 2 S-Adenosyl-L-methionine + Uroporphyrinogen III <=> 2 S-Adenosyl-L-homocysteine + Precorrin 2 (R03194, EC 2.1.1.107). Catalysed by uroporphyrin-III C-methyltransferase / precorrin-2 dehydrogenase / sirohydrochlorin ferrochelatase: cysG (BN1209_0415); uroporphyrin-III C-methyltransferase: BN1209_0020.
Step 7: Precorrin 2 <=> Sirohydrochlorin. Precorrin 2 + NAD+ <=> Sirohydrochlorin + NADH + H+ (R03947, EC 1.3.1.76). Catalysed by uroporphyrin-III C-methyltransferase / precorrin-2 dehydrogenase / sirohydrochlorin ferrochelatase: cysG.
Step 8: Sirohydrochlorin <=> Siroheme. Siroheme + 2 H+ <=> Fe2+ + Sirohydrochlorin (R02864, EC 4.99.1.4). Catalysed by uroporphyrin-III C-methyltransferase / precorrin-2 dehydrogenase / sirohydrochlorin ferrochelatase: cysG.

Reaction sequence 4:
Step 1: Phosphoenolpyruvate + D-Erythrose 4-phosphate <=> 2-Dehydro-3-deoxy-D-arabino-heptonate 7-phosphate. Phosphoenolpyruvate + D-Erythrose 4-phosphate + H2O <=> 2-Dehydro-3-deoxy-D-arabino-heptonate 7-phosphate + Orthophosphate (R01826, EC 2.5.1.54). Catalysed by 3-deoxy-7-phosphoheptulonate synthase: aroG (BN1209_0018).
Step 2: 2-Dehydro-3-deoxy-D-arabino-heptonate 7-phosphate <=> 3-Dehydroquinate. 2-Dehydro-3-deoxy-D-arabino-heptonate 7-phosphate <=> 3-Dehydroquinate + Orthophosphate (R03083, EC 4.2.3.4). Catalysed by 3-dehydroquinate synthase: aroB (BN1209_1654).
Step 3: 3-Dehydroquinate <=> 3-Dehydroshikimate. 3-Dehydroquinate <=> 3-Dehydroshikimate + H2O (R03084, EC 4.2.1.10). Catalysed by 3-dehydroquinate dehydratase II: aroQ (BN1209_0011).
Step 4: 3-Dehydroshikimate <=> Shikimate. Shikimate + NADP+ <=> 3-Dehydroshikimate + NADPH + H+ (R02413, EC 1.1.1.25). Catalysed by shikimate dehydrogenase: aroE (BN1209_1738).
Step 5: Shikimate <=> Shikimate 3-phosphate. ATP + Shikimate <=> ADP + Shikimate 3-phosphate (R02412, EC 2.7.1.71). Catalysed by shikimate kinase: aroK (BN1209_1655).
Step 6: Shikimate 3-phosphate <=> 5-O-(1-Carboxyvinyl)-3-phosphoshikimate. Phosphoenolpyruvate + Shikimate 3-phosphate <=> Orthophosphate + 5-O-(1-Carboxyvinyl)-3-phosphoshikimate (R03460, EC 2.5.1.19). Catalysed by 3-phosphoshikimate 1-carboxyvinyltransferase: aroA (BN1209_0592).
Step 7: 5-O-(1-Carboxyvinyl)-3-phosphoshikimate <=> Chorismate. 5-O-(1-Carboxyvinyl)-3-phosphoshikimate <=> Chorismate + Orthophosphate (R01714, EC 4.2.3.5). Catalysed by chorismate synthase: aroC (BN1209_0444).

Reaction sequence 5:
Step 1: Chorismate <=> Anthranilate. Chorismate + Ammonia <=> Anthranilate + Pyruvate + H2O (R00985, EC 4.1.3.27). Catalysed by anthranilate synthase component I: trpE (BN1209_1662); anthranilate synthase component II: trpG (BN1209_1661). Alternatively: Chorismate + L-Glutamine <=> Anthranilate + Pyruvate + L-Glutamate (R00986, EC 4.1.3.27). Catalysed by anthranilate synthase component I: trpE; anthranilate synthase component II: trpG.
Step 2: Anthranilate <=> N-(5-Phospho-D-ribosyl)anthranilate. N-(5-Phospho-D-ribosyl)anthranilate + Diphosphate <=> Anthranilate + 5-Phospho-alpha-D-ribose 1-diphosphate (R01073, EC 2.4.2.18). Catalysed by anthranilate phosphoribosyltransferase: trpD (BN1209_1660).
Step 3: N-(5-Phospho-D-ribosyl)anthranilate <=> 1-(2-Carboxyphenylamino)-1-deoxy-D-ribulose 5-phosphate (R03509, EC 5.3.1.24). Catalysed by phosphoribosylanthranilate isomerase: trpF (BN1209_0987).
Step 4: 1-(2-Carboxyphenylamino)-1-deoxy-D-ribulose 5-phosphate <=> Indoleglycerol phosphate. 1-(2-Carboxyphenylamino)-1-deoxy-D-ribulose 5-phosphate <=> Indoleglycerol phosphate + CO2 + H2O (R03508, EC 4.1.1.48). Catalysed by indole-3-glycerol phosphate synthase: trpC (BN1209_1659).
Step 5: Indoleglycerol phosphate <=> L-Tryptophan. L-Serine + Indoleglycerol phosphate <=> L-Tryptophan + D-Glyceraldehyde 3-phosphate + H2O (R02722, EC 4.2.1.20). Catalysed by tryptophan synthase alpha chain: trpA (BN1209_0985); tryptophan synthase beta chain: trpB (BN1209_0986).

Reaction sequence 6:
Step 1: L-Aspartate <=> 4-Phospho-L-aspartate. ATP + L-Aspartate <=> ADP + 4-Phospho-L-aspartate (R00480, EC 2.7.2.4). Catalysed by aspartate kinase: lysC (BN1209_1390).
Step 2: 4-Phospho-L-aspartate <=> L-Aspartate 4-semialdehyde. L-Aspartate 4-semialdehyde + Orthophosphate + NADP+ <=> 4-Phospho-L-aspartate + NADPH + H+ (R02291, EC 1.2.1.11). Catalysed by aspartate-semialdehyde dehydrogenase: asd (BN1209_0992).
Step 3: L-Aspartate 4-semialdehyde <=> L-Homoserine. L-Homoserine + NAD+ <=> L-Aspartate 4-semialdehyde + NADH + H+ (R01773, EC 1.1.1.3). Catalysed by homoserine dehydrogenase: hom (BN1209_0574). Alternatively: L-Homoserine + NADP+ <=> L-Aspartate 4-semialdehyde + NADPH + H+ (R01775, EC 1.1.1.3). Catalysed by homoserine dehydrogenase: hom.
Step 4: L-Homoserine <=> O-Phospho-L-homoserine. ATP + L-Homoserine <=> ADP + O-Phospho-L-homoserine (R01771, EC 2.7.1.39). Catalysed by homoserine kinase type II: thrB (BN1209_0297).
Step 5: O-Phospho-L-homoserine <=> L-Threonine. O-Phospho-L-homoserine + H2O <=> L-Threonine + Orthophosphate (R01466, EC 4.2.3.1). Catalysed by threonine synthase: thrC (BN1209_0575), BN1209_1159.

Reaction sequence 7 (genes listed for only part of it):
Step 1: Geranylgeranyl diphosphate <=> Prephytoene diphosphate. 2 Geranylgeranyl diphosphate <=> Diphosphate + Prephytoene diphosphate (R02065, EC 2.5.1.32). Catalysed by 15-cis-phytoene synthase: BN1209_0336, BN1209_0789.
Step 2: Prephytoene diphosphate <=> 15-cis-Phytoene. Prephytoene diphosphate <=> Diphosphate + 15-cis-Phytoene (R04218, EC 2.5.1.32). Catalysed by 15-cis-phytoene synthase: BN1209_0336, BN1209_0789.
Step 3: 15-cis-Phytoene <=> 15,9'-dicis-Phytofluene. Reaction R09653. No gene is listed for this step.
Step 4: 15,9'-dicis-Phytofluene <=> 9,15,9'-tricis-zeta-Carotene. Reaction R09654. No gene is listed for this step.
Step 5: 9,15,9'-tricis-zeta-Carotene <=> 9,9'-dicis-zeta-Carotene. Reaction R09655. No gene is listed for this step.
Step 6: 9,9'-dicis-zeta-Carotene <=> 7,9,9'-tricis-Neurosporene. Reaction R09656. No gene is listed for this step.
Step 7: 7,9,9'-tricis-Neurosporene <=> 7,9,7',9'-tetracis-Lycopene. Reaction R09658. No gene is listed for this step.
Step 8: 7,9,7',9'-tetracis-Lycopene <=> Lycopene. Reaction R07512. No gene is listed for this step.
Step 9: From the product of step 2: 15-cis-Phytoene <=> all-trans-Phytofluene. 15-cis-Phytoene + Acceptor <=> all-trans-Phytofluene + Reduced acceptor (R09692, EC 1.3.99.28, 1.3.99.29, 1.3.99.31). Catalysed by phytoene desaturase: crtI (BN1209_0337).
Step 10: all-trans-Phytofluene <=> all-trans-zeta-Carotene. all-trans-Phytofluene + Acceptor <=> all-trans-zeta-Carotene + Reduced acceptor (R04787, EC 1.3.99.28, 1.3.99.29, 1.3.99.31). Catalysed by phytoene desaturase: crtI.
Step 11: all-trans-zeta-Carotene <=> all-trans-Neurosporene. all-trans-zeta-Carotene + Reduced acceptor + Oxygen <=> all-trans-Neurosporene + 2 H2O + Acceptor (R04798, EC 1.3.99.26, 1.3.99.28, 1.3.99.31). Catalysed by phytoene desaturase: crtI.
Step 12: all-trans-Neurosporene <=> Lycopene. all-trans-Neurosporene + Reduced acceptor + Oxygen <=> Lycopene + Acceptor + 2 H2O (R04800, EC 1.3.99.26, 1.3.99.31). Catalysed by phytoene desaturase: crtI.

Reaction sequence 8:
Step 1: 3-Methyl-2-oxobutanoic acid + Acetyl-CoA <=> alpha-Isopropylmalate. alpha-Isopropylmalate + CoA <=> Acetyl-CoA + 3-Methyl-2-oxobutanoic acid + H2O (R01213, EC 2.3.3.13). Catalysed by 2-isopropylmalate synthase: leuA (BN1209_1462).
Step 2: alpha-Isopropylmalate <=> (2R,3S)-3-Isopropylmalate. alpha-Isopropylmalate <=> 2-Isopropylmaleate + H2O (R03968, EC 4.2.1.33). Catalysed by 3-isopropylmalate/(R)-2-methylmalate dehydratase large subunit: leuC (BN1209_0995); 3-isopropylmalate/(R)-2-methylmalate dehydratase small subunit: leuD (BN1209_0994). Then: (2R,3S)-3-Isopropylmalate <=> 2-Isopropylmaleate + H2O (R04001, EC 4.2.1.33). Catalysed by 3-isopropylmalate/(R)-2-methylmalate dehydratase large subunit: leuC; 3-isopropylmalate/(R)-2-methylmalate dehydratase small subunit: leuD.
Step 3: (2R,3S)-3-Isopropylmalate => 4-Methyl-2-oxopentanoate. (2R,3S)-3-Isopropylmalate + NAD+ <=> (2S)-2-Isopropyl-3-oxosuccinate + NADH + H+ (R04426, EC 1.1.1.85). Catalysed by 3-isopropylmalate dehydrogenase: leuB (BN1209_0993). Then: 4-Methyl-2-oxopentanoate + CO2 <=> (2S)-2-Isopropyl-3-oxosuccinate (R01652). Non-enzymatic.

Reaction sequence 9 (genes listed for only part of it):
Step 1: GTP <=> 2,5-Diamino-6-(5-phospho-D-ribosylamino)pyrimidin-4(3H)-one. GTP + 4 H2O <=> Formate + 2,5-Diamino-6-(5-phospho-D-ribosylamino)pyrimidin-4(3H)-one + 2 Orthophosphate (R00425, EC 3.5.4.25). Catalysed by 3,4-dihydroxy 2-butanone 4-phosphate synthase / GTP cyclohydrolase II: ribB (BN1209_0480).
Step 2: 2,5-Diamino-6-(5-phospho-D-ribosylamino)pyrimidin-4(3H)-one <=> 5-Amino-6-(5'-phosphoribosylamino)uracil. 2,5-Diamino-6-(5-phospho-D-ribosylamino)pyrimidin-4(3H)-one + H2O <=> 5-Amino-6-(5'-phosphoribosylamino)uracil + Ammonia (R03459, EC 3.5.4.26). Catalysed by diaminohydroxyphosphoribosylaminopyrimidine deaminase / 5-amino-6-(5-phosphoribosylamino)uracil reductase: ribD (BN1209_1136).
Step 3: 5-Amino-6-(5'-phosphoribosylamino)uracil <=> 5-Amino-6-(5'-phospho-D-ribitylamino)uracil. 5-Amino-6-(5'-phospho-D-ribitylamino)uracil + NADP+ <=> 5-Amino-6-(5'-phosphoribosylamino)uracil + NADPH + H+ (R03458, EC 1.1.1.193). Catalysed by diaminohydroxyphosphoribosylaminopyrimidine deaminase / 5-amino-6-(5-phosphoribosylamino)uracil reductase: ribD.
Step 4: 5-Amino-6-(5'-phospho-D-ribitylamino)uracil <=> 5-Amino-6-(1-D-ribitylamino)uracil. Reaction R07280. No gene is listed for this step.
Step 5: New starting compound: D-Ribulose 5-phosphate <=> L-3,4-Dihydroxybutan-2-one 4-phosphate. D-Ribulose 5-phosphate <=> L-3,4-Dihydroxybutan-2-one 4-phosphate + Formate (R07281, EC 4.1.99.12). Catalysed by 3,4-dihydroxy 2-butanone 4-phosphate synthase / GTP cyclohydrolase II: ribB.
Step 6: 5-Amino-6-(1-D-ribitylamino)uracil + L-3,4-Dihydroxybutan-2-one 4-phosphate <=> 6,7-Dimethyl-8-(D-ribityl)lumazine. 5-Amino-6-(1-D-ribitylamino)uracil + L-3,4-Dihydroxybutan-2-one 4-phosphate <=> 6,7-Dimethyl-8-(D-ribityl)lumazine + 2 H2O + Orthophosphate (R04457, EC 2.5.1.78). Catalysed by 6,7-dimethyl-8-ribityllumazine synthase: ribE (BN1209_0368).
Step 7: 6,7-Dimethyl-8-(D-ribityl)lumazine <=> Riboflavin. 2 6,7-Dimethyl-8-(D-ribityl)lumazine <=> Riboflavin + 5-Amino-6-(1-D-ribitylamino)uracil (R00066, EC 2.5.1.9). Catalysed by riboflavin synthase: ribE (BN1209_0481).
Step 8: Riboflavin <=> FMN. ATP + Riboflavin <=> ADP + FMN (R00549, EC 2.7.1.26). Catalysed by riboflavin kinase / FMN adenylyltransferase: ribF (BN1209_1483).
Step 9: FMN <=> FAD. ATP + FMN <=> Diphosphate + FAD (R00161, EC 2.7.7.2). Catalysed by riboflavin kinase / FMN adenylyltransferase: ribF.

Reaction sequence 10 (genes listed for only part of it):
Step 1: Chorismate <=> 4-Hydroxybenzoate. 4-Hydroxybenzoate + Pyruvate <=> Chorismate (R01302, EC 4.1.3.40). Catalysed by chorismate lyase: ubiC (BN1209_0035).
Step 2: 4-Hydroxybenzoate + all-trans-Polyprenyl diphosphate <=> 4-Hydroxy-3-polyprenylbenzoate. all-trans-Polyprenyl diphosphate + 4-Hydroxybenzoate <=> 4-Hydroxy-3-polyprenylbenzoate + Diphosphate (R05000, EC 2.5.1.39). Catalysed by 4-hydroxybenzoate polyprenyltransferase: ubiA (BN1209_0036).
Step 3: 4-Hydroxy-3-polyprenylbenzoate <=> 2-Polyprenylphenol. Reaction R04985. No gene is listed for this step.
Step 4: 2-Polyprenylphenol <=> 2-Polyprenyl-6-hydroxyphenol. 2-Polyprenylphenol + NADPH + H+ + Oxygen <=> 2-Polyprenyl-6-hydroxyphenol + NADP+ + H2O (R08768, EC 1.14.13.240). Catalysed by 2-polyprenylphenol 6-hydroxylase: BN1209_0440.
Step 5: 2-Polyprenyl-6-hydroxyphenol <=> 2-Polyprenyl-6-methoxyphenol. 2-Polyprenyl-6-hydroxyphenol + S-Adenosyl-L-methionine <=> 2-Polyprenyl-6-methoxyphenol + S-Adenosyl-L-homocysteine (R08769, EC 2.1.1.222). Catalysed by 2-polyprenyl-6-hydroxyphenyl methylase / 3-demethylubiquinone-9 3-methyltransferase: ubiG (BN1209_0844).
Step 6: 2-Polyprenyl-6-methoxyphenol <=> 2-Methoxy-6-all-trans-polyprenyl-1,4-benzoquinol. 2-Polyprenyl-6-methoxyphenol + Oxygen <=> 2-Methoxy-6-all-trans-polyprenyl-1,4-benzoquinol + H2O (R12658, EC 1.14.13.-). Catalysed by 2-octaprenyl-6-methoxyphenol hydroxylase: BN1209_0439.
Step 7: 2-Methoxy-6-all-trans-polyprenyl-1,4-benzoquinol <=> 5-Methoxy-2-methyl-3-(all-trans-polyprenyl)benzene-1,4-diol. S-Adenosyl-L-methionine + 2-Methoxy-6-all-trans-polyprenyl-1,4-benzoquinol <=> S-Adenosyl-L-homocysteine + 5-Methoxy-2-methyl-3-(all-trans-polyprenyl)benzene-1,4-diol (R09737, EC 2.1.1.201). Catalysed by demethylmenaquinone methyltransferase / 2-methoxy-6-polyprenyl-1,4-benzoquinol methylase: ubiE (BN1209_1343).
Step 8: 5-Methoxy-2-methyl-3-(all-trans-polyprenyl)benzene-1,4-diol <=> 3-Demethylubiquinol. 5-Methoxy-2-methyl-3-(all-trans-polyprenyl)benzene-1,4-diol + Reduced acceptor + Oxygen <=> 3-Demethylubiquinol + Acceptor + H2O (R12067, EC 1.14.99.60). Catalysed by 3-demethoxyubiquinol 3-hydroxylase: coq (BN1209_0308).
Step 9: 3-Demethylubiquinol <=> Ubiquinol. S-Adenosyl-L-methionine + 3-Demethylubiquinol <=> S-Adenosyl-L-homocysteine + Ubiquinol (R12657, EC 2.1.1.64). Catalysed by 2-polyprenyl-6-hydroxyphenyl methylase / 3-demethylubiquinone-9 3-methyltransferase: ubiG.

Reaction sequence 11 (genes listed for only part of it):
Step 1: D-Glyceraldehyde 3-phosphate + Pyruvate <=> 1-Deoxy-D-xylulose 5-phosphate. Pyruvate + D-Glyceraldehyde 3-phosphate <=> 1-Deoxy-D-xylulose 5-phosphate + CO2 (R05636, EC 2.2.1.7). Catalysed by 1-deoxy-D-xylulose-5-phosphate synthase: dxs (BN1209_0447).
Step 2: 1-Deoxy-D-xylulose 5-phosphate <=> 2-C-Methyl-D-erythritol 4-phosphate. 2-C-Methyl-D-erythritol 4-phosphate + NADP+ <=> 1-Deoxy-D-xylulose 5-phosphate + NADPH + H+ (R05688, EC 1.1.1.267). Catalysed by 1-deoxy-D-xylulose-5-phosphate reductoisomerase: dxr (BN1209_0854).
Step 3: 2-C-Methyl-D-erythritol 4-phosphate <=> 4-(Cytidine 5'-diphospho)-2-C-methyl-D-erythritol. 2-C-Methyl-D-erythritol 4-phosphate + CTP <=> 4-(Cytidine 5'-diphospho)-2-C-methyl-D-erythritol + Diphosphate (R05633, EC 2.7.7.60). Catalysed by 2-C-methyl-D-erythritol 4-phosphate cytidylyltransferase: ispD (BN1209_0680).
Step 4: 4-(Cytidine 5'-diphospho)-2-C-methyl-D-erythritol <=> 2-Phospho-4-(cytidine 5'-diphospho)-2-C-methyl-D-erythritol. 4-(Cytidine 5'-diphospho)-2-C-methyl-D-erythritol + ATP <=> 2-Phospho-4-(cytidine 5'-diphospho)-2-C-methyl-D-erythritol + ADP (R05634, EC 2.7.1.148). Catalysed by 4-diphosphocytidyl-2-C-methyl-D-erythritol kinase: ispE (BN1209_0406).
Step 5: 2-Phospho-4-(cytidine 5'-diphospho)-2-C-methyl-D-erythritol <=> 2-C-Methyl-D-erythritol 2,4-cyclodiphosphate. 2-Phospho-4-(cytidine 5'-diphospho)-2-C-methyl-D-erythritol <=> 2-C-Methyl-D-erythritol 2,4-cyclodiphosphate + CMP (R05637, EC 4.6.1.12). Catalysed by 2-C-methyl-D-erythritol 2,4-cyclodiphosphate synthase: ispF (BN1209_0681).
Step 6: 2-C-Methyl-D-erythritol 2,4-cyclodiphosphate <=> 1-Hydroxy-2-methyl-2-butenyl 4-diphosphate. 2-C-Methyl-D-erythritol 2,4-cyclodiphosphate + 2 Reduced ferredoxin <=> 1-Hydroxy-2-methyl-2-butenyl 4-diphosphate + H2O + 2 Oxidized ferredoxin (R08689, EC 1.17.7.1). Catalysed by (E)-4-hydroxy-3-methylbut-2-enyl-diphosphate synthase: ispG (BN1209_0804). Alternatively: 1-Hydroxy-2-methyl-2-butenyl 4-diphosphate + H2O + Oxidized flavodoxin <=> 2-C-Methyl-D-erythritol 2,4-cyclodiphosphate + Reduced flavodoxin (R10859, EC 1.17.7.3). Catalysed by (E)-4-hydroxy-3-methylbut-2-enyl-diphosphate synthase: ispG.
Step 7: 1-Hydroxy-2-methyl-2-butenyl 4-diphosphate <=> Isopentenyl diphosphate. 1-Hydroxy-2-methyl-2-butenyl 4-diphosphate + 2 Reduced ferredoxin + 2 H+ <=> Isopentenyl diphosphate + 2 Oxidized ferredoxin + H2O (R05884, EC 1.17.7.4). Catalysed by 4-hydroxy-3-methylbut-2-en-1-yl diphosphate reductase: ispH (BN1209_1684).
Step 8: Isopentenyl diphosphate <=> Dimethylallyl diphosphate. Reaction R01123. No gene is listed for this step.

Reaction sequence 12 (genes listed for only part of it):
Step 1: L-Aspartate <=> 4-Phospho-L-aspartate. Reaction R00480 (lysC), as in step 1 of reaction sequence 6.
Step 2: 4-Phospho-L-aspartate <=> L-Aspartate 4-semialdehyde. Reaction R02291 (asd), as in step 2 of reaction sequence 6.
Step 3: L-Aspartate 4-semialdehyde <=> (2S,4S)-4-Hydroxy-2,3,4,5-tetrahydrodipicolinate. L-Aspartate 4-semialdehyde + Pyruvate <=> (2S,4S)-4-Hydroxy-2,3,4,5-tetrahydrodipicolinate + H2O (R10147, EC 4.3.3.7). Catalysed by 4-hydroxy-tetrahydrodipicolinate synthase: dapA (BN1209_1094).
Step 4: (2S,4S)-4-Hydroxy-2,3,4,5-tetrahydrodipicolinate <=> 2,3,4,5-Tetrahydrodipicolinate. 2,3,4,5-Tetrahydrodipicolinate + NAD+ + H2O <=> (2S,4S)-4-Hydroxy-2,3,4,5-tetrahydrodipicolinate + NADH + H+ (R04198, EC 1.17.1.8). Catalysed by 4-hydroxy-tetrahydrodipicolinate reductase: dapB (BN1209_1289). Alternatively: 2,3,4,5-Tetrahydrodipicolinate + NADP+ + H2O <=> (2S,4S)-4-Hydroxy-2,3,4,5-tetrahydrodipicolinate + NADPH + H+ (R04199, EC 1.17.1.8). Catalysed by 4-hydroxy-tetrahydrodipicolinate reductase: dapB.
Step 5: 2,3,4,5-Tetrahydrodipicolinate <=> LL-2,6-Diaminoheptanedioate. Reaction R07613. No gene is listed for this step.
Step 6: LL-2,6-Diaminoheptanedioate <=> meso-2,6-Diaminoheptanedioate (R02735, EC 5.1.1.7). Catalysed by diaminopimelate epimerase: dapF (BN1209_0098).
Step 7: meso-2,6-Diaminoheptanedioate <=> L-Lysine. meso-2,6-Diaminoheptanedioate <=> L-Lysine + CO2 (R00451, EC 4.1.1.20). Catalysed by diaminopimelate decarboxylase: lysA (BN1209_1688).

Reaction sequence 13 (genes listed for only part of it):
Step 1: 5-Phospho-alpha-D-ribose 1-diphosphate <=> 1-(5-Phospho-D-ribosyl)-ATP. 1-(5-Phospho-D-ribosyl)-ATP + Diphosphate <=> ATP + 5-Phospho-alpha-D-ribose 1-diphosphate (R01071, EC 2.4.2.17). Catalysed by ATP phosphoribosyltransferase: hisG (BN1209_0199); ATP phosphoribosyltransferase regulatory subunit: hisZ (BN1209_0837).
Step 2: 1-(5-Phospho-D-ribosyl)-ATP <=> Phosphoribosyl-AMP. Reaction R04035. No gene is listed for this step.
Step 3: Phosphoribosyl-AMP <=> 5-(5-Phospho-D-ribosylaminoformimino)-1-(5-phosphoribosyl)-imidazole-4-carboxamide. Reaction R04037. No gene is listed for this step.
Step 4: 5-(5-Phospho-D-ribosylaminoformimino)-1-(5-phosphoribosyl)-imidazole-4-carboxamide <=> N-(5'-Phospho-D-1'-ribulosylformimino)-5-amino-1-(5''-phospho-D-ribosyl)-4-imidazolecarboxamide (R04640, EC 5.3.1.16). Catalysed by phosphoribosylformimino-5-aminoimidazole carboxamide ribotide isomerase: hisA (BN1209_0205), BN1209_0773.
Step 5: N-(5'-Phospho-D-1'-ribulosylformimino)-5-amino-1-(5''-phospho-D-ribosyl)-4-imidazolecarboxamide <=> D-erythro-1-(Imidazol-4-yl)glycerol 3-phosphate. N-(5'-Phospho-D-1'-ribulosylformimino)-5-amino-1-(5''-phospho-D-ribosyl)-4-imidazolecarboxamide + L-Glutamine <=> D-erythro-1-(Imidazol-4-yl)glycerol 3-phosphate + 1-(5'-Phosphoribosyl)-5-amino-4-imidazolecarboxamide + L-Glutamate (R04558, EC 4.3.2.10). Catalysed by imidazole glycerol-phosphate synthase subunit HisF: hisF (BN1209_0206); imidazole glycerol-phosphate synthase subunit HisH: hisH (BN1209_0204).
Step 6: D-erythro-1-(Imidazol-4-yl)glycerol 3-phosphate <=> 3-(Imidazol-4-yl)-2-oxopropyl phosphate. D-erythro-1-(Imidazol-4-yl)glycerol 3-phosphate <=> 3-(Imidazol-4-yl)-2-oxopropyl phosphate + H2O (R03457, EC 4.2.1.19). Catalysed by imidazoleglycerol-phosphate dehydratase: hisB (BN1209_0203).
Step 7: 3-(Imidazol-4-yl)-2-oxopropyl phosphate <=> L-Histidinol phosphate. L-Histidinol phosphate + 2-Oxoglutarate <=> 3-(Imidazol-4-yl)-2-oxopropyl phosphate + L-Glutamate (R03243, EC 2.6.1.9). Catalysed by histidinol-phosphate aminotransferase: hisC (BN1209_0201), hisC (BN1209_0753).
Step 8: L-Histidinol phosphate <=> L-Histidinol. Reaction R03013. No gene is listed for this step.
Step 9: L-Histidinol <=> L-Histidinal. L-Histidinol + NAD+ <=> L-Histidinal + NADH + H+ (R03012, EC 1.1.1.23). Catalysed by histidinol dehydrogenase: hisD (BN1209_0200).
Step 10: L-Histidinal <=> L-Histidine. L-Histidinal + H2O + NAD+ <=> L-Histidine + NADH + H+ (R01163, EC 1.1.1.23). Catalysed by histidinol dehydrogenase: hisD.

Reaction sequence 14 (genes listed for only part of it):
Step 1: Ammonia <=> L-Glutamine. ATP + L-Glutamate + Ammonia <=> ADP + Orthophosphate + L-Glutamine (R00253, EC 6.3.1.2). Catalysed by glutamine synthetase: glnA (BN1209_1740).
Step 2: L-Glutamine <=> Carbamoyl phosphate. 2 ATP + L-Glutamine + HCO3- + H2O <=> 2 ADP + Orthophosphate + L-Glutamate + Carbamoyl phosphate (R00575, EC 6.3.5.5). Catalysed by carbamoyl-phosphate synthase large subunit: carB (BN1209_1287); carbamoyl-phosphate synthase small subunit: carA (BN1209_1288).
Step 3: Carbamoyl phosphate <=> L-Citrulline. Carbamoyl phosphate + L-Ornithine <=> Orthophosphate + L-Citrulline (R01398, EC 2.1.3.3). Catalysed by ornithine carbamoyltransferase: argF (BN1209_0999).
Step 4: L-Citrulline <=> N-(L-Arginino)succinate. ATP + L-Citrulline + L-Aspartate <=> AMP + Diphosphate + N-(L-Arginino)succinate (R01954, EC 6.3.4.5). Catalysed by argininosuccinate synthase: argG (BN1209_0998).
Step 5: N-(L-Arginino)succinate <=> L-Arginine. N-(L-Arginino)succinate <=> Fumarate + L-Arginine (R01086, EC 4.3.2.1). Catalysed by argininosuccinate lyase: argH (BN1209_0023).
Step 6: L-Arginine <=> CO2 + Ammonia. Reaction R13308. No gene is listed for this step.

Reaction sequence 15 (genes listed for only part of it):
Step 1: L-Valine <=> 3-Methyl-2-oxobutanoic acid. Reaction R01214 (ilvE), as in step 5 of reaction sequence 1.
Step 2: 3-Methyl-2-oxobutanoic acid <=> 2-Dehydropantoate. 5,10-Methylenetetrahydrofolate + 3-Methyl-2-oxobutanoic acid + H2O <=> Tetrahydrofolate + 2-Dehydropantoate (R01226, EC 2.1.2.11). Catalysed by 3-methyl-2-oxobutanoate hydroxymethyltransferase: panB (BN1209_1372).
Step 3: 2-Dehydropantoate <=> (R)-Pantoate. Reaction R02472. No gene is listed for this step.
Step 4: New starting compound: L-Aspartate <=> beta-Alanine. L-Aspartate <=> beta-Alanine + CO2 (R00489, EC 4.1.1.11). Catalysed by aspartate 1-decarboxylase: panD (BN1209_1374).
Step 5: (R)-Pantoate + beta-Alanine <=> Pantothenate. ATP + (R)-Pantoate + beta-Alanine <=> AMP + Diphosphate + Pantothenate (R02473, EC 6.3.2.1). Catalysed by pantoate--beta-alanine ligase: panC (BN1209_1373).

Reaction sequence 16 (genes listed for only part of it):
Step 1: D-Glucose 1-phosphate <=> dTDP-glucose. Reaction R02328. No gene is listed for this step.
Step 2: dTDP-glucose <=> dTDP-4-oxo-6-deoxy-D-glucose. dTDP-glucose <=> dTDP-4-oxo-6-deoxy-D-glucose + H2O (R06513, EC 4.2.1.46). Catalysed by dTDP-glucose 4,6-dehydratase: rmlB (BN1209_0969).
Step 3: dTDP-4-oxo-6-deoxy-D-glucose <=> dTDP-4-dehydro-beta-L-rhamnose (R06514, EC 5.1.3.13). Catalysed by dTDP-4-dehydrorhamnose 3,5-epimerase: rmlC (BN1209_0963).
Step 4: dTDP-4-dehydro-beta-L-rhamnose <=> dTDP-L-rhamnose. dTDP-L-rhamnose + NADP+ <=> dTDP-4-dehydro-beta-L-rhamnose + NADPH + H+ (R02777, EC 1.1.1.133). Catalysed by dTDP-4-dehydrorhamnose reductase: rmlD (BN1209_0968).

Reaction sequence 17 (genes listed for only part of it):
Step 1: Dimethylallyl diphosphate + Isopentenyl diphosphate <=> Geranyl diphosphate. Dimethylallyl diphosphate + Isopentenyl diphosphate <=> Diphosphate + Geranyl diphosphate (R01658, EC 2.5.1.1). Catalysed by farnesyl diphosphate synthase: ispA (BN1209_0448).
Step 2: Geranyl diphosphate + Isopentenyl diphosphate <=> trans,trans-Farnesyl diphosphate. Geranyl diphosphate + Isopentenyl diphosphate <=> Diphosphate + trans,trans-Farnesyl diphosphate (R02003, EC 2.5.1.10). Catalysed by farnesyl diphosphate synthase: ispA.
Step 3: trans,trans-Farnesyl diphosphate + Isopentenyl diphosphate <=> Geranylgeranyl diphosphate. Reaction R02061. No gene is listed for this step.

Reaction sequence 18 (genes listed for only part of it):
Step 1: Lycopene <=> gamma-Carotene (R05341, EC 5.5.1.19). Catalysed by lycopene beta-cyclase: BN1209_0335.
Step 2: gamma-Carotene <=> beta-Carotene (R03824, EC 5.5.1.19). Catalysed by lycopene beta-cyclase: BN1209_0335.
Step 3: beta-Carotene <=> beta-Cryptoxanthin. Reaction R07558. No gene is listed for this step.
Step 4: beta-Cryptoxanthin <=> Zeaxanthin. Reaction R07559. No gene is listed for this step.

Further reactions:
* 2-Phosphoglycolate <=> Glycolate. 2-Phosphoglycolate + H2O <=> Glycolate + Orthophosphate (R01334, EC 3.1.3.18). Catalysed by phosphoglycolate phosphatase: gph (BN1209_0918).
* Glycine <=> L-Serine. 5,10-Methylenetetrahydrofolate + Glycine + H2O <=> Tetrahydrofolate + L-Serine (R00945, EC 2.1.2.1). Catalysed by glycine hydroxymethyltransferase: glyA (BN1209_1134).
* Glycine <=> Ammonia. Glycine + Tetrahydrofolate + NAD+ <=> 5,10-Methylenetetrahydrofolate + Ammonia + CO2 + NADH + H+ (R01221, EC 1.4.1.27). Catalysed by dihydrolipoyl dehydrogenase: BN1209_1271; glycine cleavage system H protein: gcvH (BN1209_0176).

This pathway is Biosynthesis of secondary metabolites - Candidatus Methylopumilus turicensis.
KEGG pathway mbac01110
Class: Pathway map
